One subsystem of AGORA2 Helicobacter pylori GAM250T, a genome-scale metabolic model of Helicobacter pylori GAM250T, version 2.01: 19 reactions and 15 genes.
Reactions are grouped by the subsystem they have in other AGORA2 strains.

1. arabinose isomerase, EC 5.3.1.3
   D-Arabinose <=> D-ribulose  (cytoplasm)

2. D-ribulokinase (reversible), EC 2.7.1.16, 2.7.1.47
   ATP + D-ribulose <=> ADP + proton + D-ribulose 5-phosphate(2-)  (cytoplasm)
   Genes: HMPREF1412_RS07535

3. Ribulose 5-Phosphate 3-Epimerase, EC 5.1.3.1
   D-ribulose 5-phosphate(2-) <=> D-xylulose 5-phosphate(2-)  (cytoplasm)
   Genes: HMPREF1412_RS06845 or WP_025448451.1

4. D-xylulose-5-phosphate:thiamin diphosphate glycolaldehydetransferase
   proton + Thiamine diphosphate + D-xylulose 5-phosphate(2-) <=> alpha,beta-Dihydroxyethyl-ThDP + Glyceraldehyde 3-phosphate  (cytoplasm)
   Genes: WP_025448468.1

5. Transaldolase, EC 2.2.1.2
   Glyceraldehyde 3-phosphate + Sedoheptulose 7-phosphate <=> D-Erythrose 4-phosphate + D-Fructose 6-phosphate  (cytoplasm)
   Genes: 1159040.3.972_41.peg

6. Sedoheptulose 1,7-bisphosphate D-glyceraldehyde-3-phosphate-lyase, EC 4.1.2.13
   Sedoheptulose 1,7-bisphosphate <=> Dihydroxyacetone phosphate + D-Erythrose 4-phosphate  (cytoplasm)
   Genes: HMPREF1412_RS06595

7. Transketolase, EC 2.2.1.1
   D-Erythrose 4-phosphate + D-xylulose 5-phosphate(2-) <=> D-Fructose 6-phosphate + Glyceraldehyde 3-phosphate  (cytoplasm)
   Genes: 1159040.3.404_42.peg

8. Transketolase, EC 2.2.1.1
   alpha-D-Ribose 5-phosphate + D-xylulose 5-phosphate(2-) <=> Glyceraldehyde 3-phosphate + Sedoheptulose 7-phosphate  (cytoplasm)
   Genes: 1159040.3.404_42.peg

9. beta-D-Glucose-6-phosphateNADP+ 1-oxoreductase, EC 1.1.1.49
   beta-D-glucose 6-phosphate + Nicotinamide adenine dinucleotide phosphate <=> 6-phospho-D-glucono-1,5-lactone + proton + Nicotinamide adenine dinucleotide phosphate - reduced  (cytoplasm)
   Genes: 1159040.3.676_46.peg

10. Glucose 6-Phosphate Dehydrogenase, EC 1.1.1.363, 1.1.1.49
   D-Glucose 6-phosphate + Nicotinamide adenine dinucleotide phosphate <=> 6-phospho-D-glucono-1,5-lactone + proton + Nicotinamide adenine dinucleotide phosphate - reduced  (cytoplasm)
   Genes: 1159040.3.676_46.peg

11. 6-Phosphogluconolactonase, EC 3.1.1.31
   6-phospho-D-glucono-1,5-lactone + Water => 6-Phospho-D-gluconate + proton  (cytoplasm)
   Genes: 1159040.3.675_31.peg

12. 6-phosphogluconate dehydratase, EC 4.2.1.12
   6-Phospho-D-gluconate => 2-Dehydro-3-deoxy-D-gluconate 6-phosphate + Water  (cytoplasm)
   Genes: 1159040.3.677_2.peg

13. 2-dehydro-3-deoxy-phosphogluconate aldolase, EC 4.1.2.14
   2-Dehydro-3-deoxy-D-gluconate 6-phosphate => Glyceraldehyde 3-phosphate + Pyruvate  (cytoplasm)

14. Glucose dehydrogenase (ubiquinone-8 as acceptor), periplasmatic
   D-glucose [periplasm] + Water [periplasm] + Ubiquinone-8 [cytoplasm] => D-gluconate [periplasm] + proton [periplasm] + Ubiquinol-8 [cytoplasm]

15. gluconokinase, EC 2.7.1.12
   ATP + D-gluconate => 6-Phospho-D-gluconate + ADP + proton  (cytoplasm)

16. ATP:Sedoheptulose 1-Phosphotransferase, EC 2.7.1.3
   Sedoheptulose + ATP <=> Sedoheptulose 1-phosphate + ADP + proton  (cytoplasm)
   Genes: WP_001949809.1

17. Phosphopentomutase, EC 5.4.2.-, 5.4.2.2, 5.4.2.7
   alpha-D-Ribose 1-phosphate <=> alpha-D-Ribose 5-phosphate  (cytoplasm)
   Genes: WP_001949648.1 or HMPREF1412_RS07305

18. Phosphoribosylpyrophosphate Synthetase, EC 2.7.6.1
   ATP + alpha-D-Ribose 5-phosphate <=> AMP + proton + 5-Phospho-alpha-D-ribose 1-diphosphate  (cytoplasm)
   Genes: HMPREF1412_RS09445 or WP_001878347.1

19. 2-Deoxy-D-Ribose 1-Phosphate 1, 5-Phosphomutase Ec:5.4.2.7
   2-Deoxy-D-ribose 1-phosphate <=> 2-deoxy-D-ribose 5-phosphate(2-)  (cytoplasm)
   Genes: HMPREF1412_RS07305 or WP_001949648.1

Genes: 1159040.3.677_2.peg, HMPREF1412_RS06595, 1159040.3.676_46.peg, WP_001949809.1, 1159040.3.675_31.peg, WP_001949648.1, HMPREF1412_RS07305, HMPREF1412_RS09445, WP_001878347.1, HMPREF1412_RS07535, HMPREF1412_RS06845, WP_025448451.1, 1159040.3.972_41.peg, WP_025448468.1, 1159040.3.404_42.peg

Subsystem: Pentose phosphate pathway